# Arginine biosynthesis - Corynebacterium diphtheriae 241
KEGG pathway cdp00220
Organism: Corynebacterium diphtheriae 241 (Prokaryotes > Bacteria > Actinomycetota > Corynebacterium)
Genes are placed on KEGG's reference pathway by orthology. The organism may not use every step.
Class: Metabolism > Amino acid metabolism

Ornithine biosynthesis, glutamate => ornithine (module M00028, complete in this genome)
1. L-Glutamate => N-Acetyl-L-glutamate. Acetyl-CoA + L-Glutamate <=> CoA + N-Acetyl-L-glutamate (R00259, EC 2.3.1.1). Catalysed by glutamate N-acetyltransferase / amino-acid N-acetyltransferase: argJ (CD241_1099); N-acetylglutamate synthase: CD241_1941.
2. N-Acetyl-L-glutamate => N-Acetyl-L-glutamate 5-phosphate. ATP + N-Acetyl-L-glutamate <=> ADP + N-Acetyl-L-glutamate 5-phosphate (R02649, EC 2.7.2.8). Catalysed by acetylglutamate kinase: argB (CD241_1100).
3. N-Acetyl-L-glutamate 5-phosphate => N-Acetyl-L-glutamate 5-semialdehyde. N-Acetyl-L-glutamate 5-semialdehyde + Orthophosphate + NADP+ <=> N-Acetyl-L-glutamate 5-phosphate + NADPH + H+ (R03443, EC 1.2.1.38). Catalysed by N-acetyl-gamma-glutamyl-phosphate reductase: argC (CD241_1098).
4. N-Acetyl-L-glutamate 5-semialdehyde => N-Acetylornithine. N-Acetylornithine + 2-Oxoglutarate <=> N-Acetyl-L-glutamate 5-semialdehyde + L-Glutamate (R02283, EC 2.6.1.11). Catalysed by acetylornithine/N-succinyldiaminopimelate aminotransferase: argD (CD241_1101).
5. N-Acetylornithine <=> L-Ornithine. N-Acetylornithine + L-Glutamate <=> L-Ornithine + N-Acetyl-L-glutamate (R02282, EC 2.3.1.35). Catalysed by glutamate N-acetyltransferase / amino-acid N-acetyltransferase: argJ.

Arginine biosynthesis, ornithine => arginine (module M00844, complete in this genome)
1. Carbamoyl phosphate + L-Ornithine => L-Citrulline. Carbamoyl phosphate + L-Ornithine <=> Orthophosphate + L-Citrulline (R01398, EC 2.1.3.3). Catalysed by ornithine carbamoyltransferase: argF (CD241_1102).
2. L-Citrulline + L-Aspartate => N-(L-Arginino)succinate. ATP + L-Citrulline + L-Aspartate <=> AMP + Diphosphate + N-(L-Arginino)succinate (R01954, EC 6.3.4.5). Catalysed by argininosuccinate synthase: argG (CD241_1104).
3. N-(L-Arginino)succinate => L-Arginine + Fumarate. N-(L-Arginino)succinate <=> Fumarate + L-Arginine (R01086, EC 4.3.2.1). Catalysed by argininosuccinate lyase: argH (CD241_1105).

Ornithine-ammonia cycle (module M00978, partly present)
1. Ammonia => L-Glutamine. ATP + L-Glutamate + Ammonia <=> ADP + Orthophosphate + L-Glutamine (R00253, EC 6.3.1.2). Catalysed by glutamine synthetase: glnA1 (CD241_1579), glnA2 (CD241_1605).
2. L-Glutamine => Carbamoyl phosphate. 2 ATP + L-Glutamine + HCO3- + H2O <=> 2 ADP + Orthophosphate + L-Glutamate + Carbamoyl phosphate (R00575, EC 6.3.5.5). Catalysed by carbamoyl-phosphate synthase large subunit: carB (CD241_1261); carbamoyl-phosphate synthase small subunit: carA (CD241_1262).
3. Carbamoyl phosphate => L-Citrulline. Reaction R01398 (argF), as in step 1 of module M00844.
4. L-Citrulline => N-(L-Arginino)succinate. Reaction R01954 (argG), as in step 2 of module M00844.
5. N-(L-Arginino)succinate => L-Arginine. Reaction R01086 (argH), as in step 3 of module M00844.
6. L-Arginine => CO2 + Ammonia. Reaction R13308. No gene is listed for this step.

Further reactions
L-Glutamate <=> Ammonia. L-Glutamate + NADP+ + H2O <=> 2-Oxoglutarate + Ammonia + NADPH + H+ (R00248, EC 1.4.1.4). Catalysed by glutamate dehydrogenase (NADP+): gdh (CD241_1484).
L-Glutamine => Ammonia. L-Glutamine + H2O <=> L-Glutamate + Ammonia (R00256, EC 6.3.5.5). Catalysed by carbamoyl-phosphate synthase large subunit: carB; carbamoyl-phosphate synthase small subunit: carA.
2-Oxoglutarate => L-Glutamate. L-Alanine + 2-Oxoglutarate <=> Pyruvate + L-Glutamate (R00258, EC 2.6.1.2). Catalysed by alanine-synthesizing transaminase: alaT (CD241_2037).
2-Oxoglutarate => L-Glutamate. L-Aspartate + 2-Oxoglutarate <=> Oxaloacetate + L-Glutamate (R00355, EC 2.6.1.1). Catalysed by aspartate aminotransferase: CD241_0696.

Modules complete in this genome
Ornithine biosynthesis, glutamate => ornithine (M00028)
Arginine biosynthesis, ornithine => arginine (M00844)
